A KEGG organism pathway
Organism: Aliarcobacter butzleri 7h1h (Prokaryotes > Bacteria > Campylobacterota > Aliarcobacter)
Projected from a reference pathway through KEGG orthologs, so not all of it need apply to this organism.

[Reactions]
- L-Tyrosine <=> 3-(4-Hydroxyphenyl)pyruvate. L-Tyrosine + 2-Oxoglutarate <=> 3-(4-Hydroxyphenyl)pyruvate + L-Glutamate (R00734, EC 2.6.1.1, 2.6.1.9). Catalysed by aspartate aminotransferase: aspB (A7H1H_0937); histidinol-phosphate aminotransferase: hisC (A7H1H_2069).
- Prephenate => 3-(4-Hydroxyphenyl)pyruvate. Prephenate + NAD+ <=> 3-(4-Hydroxyphenyl)pyruvate + CO2 + NADH + H+ (R01728, EC 1.3.1.12). Catalysed by prephenate dehydrogenase: tyrA (A7H1H_1208).

Name of this pathway: Novobiocin biosynthesis - Aliarcobacter butzleri 7h1h
KEGG pathway abl00401
Class: Metabolism > Biosynthesis of other secondary metabolites
